# Bacterial chemotaxis - Anaeromyxobacter sp. K
KEGG pathway ank02030
Organism: Anaeromyxobacter sp. K (Prokaryotes > Bacteria > Myxococcota > Anaeromyxobacter)
Derived from the reference map by orthology, which does not show that the pathway is active here.
Only part of this genome's gene assignments is listed here.
Class: Cellular Processes > Cell motility

Chemotaxis is the process by which cells sense chemical gradients in their environment and then move towards more favorable conditions. In chemotaxis, events at the receptors control autophosphorylation of the CheA histidine kinase, and the phosphohistidine is the substrate for the response regulator CheY, which catalyzes the transfer of the phosphoryl group to a conserved aspartate. The resulting CheY-P can interact with the switch mechanism in the motor. This interaction causes a change in behavior, such as in direction or speed of rotation of flagella.

Interactions and regulation (reference wiring, genes placed by orthology)
- AnaeK_0637 [cheA] group (AnaeK_0637 [cheA], AnaeK_0647 [cheA], AnaeK_2478 [cheA], AnaeK_2487 [cheA], AnaeK_2678 [cheA], AnaeK_2828 [cheA], AnaeK_4452 [cheA]) activates AnaeK_2479 [cheY] group (AnaeK_2479 [cheY], AnaeK_2821 [cheY], AnaeK_4273 [cheY], AnaeK_4453 [cheY]) and AnaeK_0634 [cheB] group (AnaeK_0634 [cheB], AnaeK_0648 [cheB], AnaeK_2474 [cheB], AnaeK_2484 [cheB], AnaeK_2679 [cheB], AnaeK_2822 [cheB], AnaeK_0372 [cheBR]) by phosphorylation.
- AnaeK_0634 [cheB] group activates and inhibits AnaeK_0033 [mcp] group (AnaeK_0033 [mcp], AnaeK_1220 [mcp], AnaeK_1691 [mcp], AnaeK_2401 [mcp], AnaeK_2477 [mcp], AnaeK_2483 [mcp], AnaeK_2677 [mcp], AnaeK_3278 [mcp], AnaeK_3602 [mcp], AnaeK_3761 [mcp], AnaeK_3775 [mcp], AnaeK_3998 [mcp], AnaeK_4455 [mcp]) by demethylation.
- AnaeK_0033 [mcp] group activates the complex of AnaeK_0636 [cheW] group (AnaeK_0636 [cheW], AnaeK_0644 [cheW], AnaeK_2476 [cheW], AnaeK_2482 [cheW], AnaeK_2676 [cheW], AnaeK_2825 [cheW], AnaeK_2826 [cheW], AnaeK_4065 [cheW], AnaeK_4454 [cheW]) + AnaeK_0637 [cheA] group.
- AnaeK_2479 [cheY] group acts indirectly on the complex of AnaeK_2493 [fliN] + AnaeK_2492 [fliM] + AnaeK_2464 [fliG].
- AnaeK_2479 [cheY] group dissociates from AnaeK_4451 [cheC].
- AnaeK_4451 [cheC] binds AnaeK_0638 [cheD]/AnaeK_2485 [cheD].
- AnaeK_0638 [cheD]/AnaeK_2485 [cheD] activates AnaeK_0033 [mcp] group.
- The complex of AnaeK_2493 [fliN] + AnaeK_2492 [fliM] + AnaeK_2464 [fliG] acts indirectly on the complex of AnaeK_2472 [motA] + AnaeK_2473 [motB].
- AnaeK_0635 [cheR] group (AnaeK_0635 [cheR], AnaeK_0649 [cheR], AnaeK_2475 [cheR], AnaeK_2486 [cheR], AnaeK_2675 [cheR], AnaeK_2823 [cheR], AnaeK_3027 [cheR], AnaeK_4064 [cheR], AnaeK_0372 [cheBR]) activates and inhibits AnaeK_0033 [mcp] group by methylation.
- AnaeK_2493 [fliN] inhibits AnaeK_2479 [cheY] group by dephosphorylation.

Genes
- AnaeK_0635: MCP methyltransferase, CheR-type [K00575; EC 2.1.1.80]
- AnaeK_0649: MCP methyltransferase, CheR-type with Tpr repeats [K00575; EC 2.1.1.80]
- AnaeK_2475: MCP methyltransferase, CheR-type [K00575; EC 2.1.1.80]
- AnaeK_2486: MCP methyltransferase, CheR-type [K00575; EC 2.1.1.80]
- AnaeK_2675: MCP methyltransferase, CheR-type [K00575; EC 2.1.1.80]
- AnaeK_2823: MCP methyltransferase, CheR-type [K00575; EC 2.1.1.80]
- AnaeK_3027: MCP methyltransferase, CheR-type [K00575; EC 2.1.1.80]
- AnaeK_4064: MCP methyltransferase, CheR-type [K00575; EC 2.1.1.80]
- AnaeK_2464: flagellar motor switch protein FliG [K02410]
- AnaeK_2492: flagellar motor switch protein FliM [K02416]
- AnaeK_2493: flagellar motor switch protein FliN [K02417]
- AnaeK_2472: MotA/TolQ/ExbB proton channel [K02556]
- AnaeK_2473: OmpA/MotB domain protein [K02557]
- AnaeK_0033: methyl-accepting chemotaxis sensory transducer [K03406]
- AnaeK_1220: methyl-accepting chemotaxis sensory transducer [K03406]
- AnaeK_1691: methyl-accepting chemotaxis sensory transducer [K03406]
- AnaeK_2401: methyl-accepting chemotaxis sensory transducer [K03406]
- AnaeK_2477: methyl-accepting chemotaxis sensory transducer [K03406]
- AnaeK_2483: methyl-accepting chemotaxis sensory transducer [K03406]
- AnaeK_2677: methyl-accepting chemotaxis sensory transducer [K03406]
- AnaeK_3278: methyl-accepting chemotaxis sensory transducer [K03406]
- AnaeK_3602: methyl-accepting chemotaxis sensory transducer [K03406]
- AnaeK_3761: methyl-accepting chemotaxis sensory transducer [K03406]
- AnaeK_3775: methyl-accepting chemotaxis sensory transducer [K03406]
- AnaeK_3998: methyl-accepting chemotaxis sensory transducer [K03406]
- AnaeK_4455: methyl-accepting chemotaxis sensory transducer [K03406]
- AnaeK_0637: CheA signal transduction histidine kinase [K03407; EC 2.7.13.3]
- AnaeK_0647: CheA signal transduction histidine kinase [K03407; EC 2.7.13.3]
- AnaeK_2478: CheA signal transduction histidine kinase [K03407; EC 2.7.13.3]
- AnaeK_2487: CheA signal transduction histidine kinase [K03407; EC 2.7.13.3]
- AnaeK_2678: CheA signal transduction histidine kinase [K03407; EC 2.7.13.3]
- AnaeK_2828: CheA signal transduction histidine kinase [K03407; EC 2.7.13.3]
- AnaeK_4452: CheA signal transduction histidine kinase [K03407; EC 2.7.13.3]
- AnaeK_0636: CheW protein [K03408]
- AnaeK_0644: CheW protein [K03408]
- AnaeK_2476: CheW protein [K03408]
- AnaeK_2482: CheW protein [K03408]
- AnaeK_2676: CheW protein [K03408]
- AnaeK_2825: CheW protein [K03408]
- AnaeK_2826: CheW protein [K03408]
- AnaeK_4065: CheW protein [K03408]
- AnaeK_4454: CheW protein [K03408]
- AnaeK_4451: CheC, inhibitor of MCP methylation [K03410]
- AnaeK_0638: CheD, stimulates methylation of MCP proteins [K03411; EC 3.5.1.44]
- AnaeK_2485: CheD, stimulates methylation of MCP proteins [K03411; EC 3.5.1.44]
- AnaeK_0634: response regulator receiver modulated CheB methylesterase [K03412; EC 3.1.1.61, 3.5.1.44]
- AnaeK_0648: response regulator receiver modulated CheB methylesterase [K03412; EC 3.1.1.61, 3.5.1.44]
- AnaeK_2474: response regulator receiver modulated CheB methylesterase [K03412; EC 3.1.1.61, 3.5.1.44]
- AnaeK_2484: response regulator receiver modulated CheB methylesterase [K03412; EC 3.1.1.61, 3.5.1.44]
- AnaeK_2679: response regulator receiver modulated CheB methylesterase [K03412; EC 3.1.1.61, 3.5.1.44]
- AnaeK_2822: response regulator receiver modulated CheB methylesterase [K03412; EC 3.1.1.61, 3.5.1.44]
- AnaeK_2479: response regulator receiver protein [K03413]
- AnaeK_2821: response regulator receiver protein [K03413]
- AnaeK_4273: response regulator receiver protein [K03413]
- AnaeK_4453: response regulator receiver protein [K03413]
- AnaeK_0372: signal transduction histidine kinase with CheB and CheR activity [K13924; EC 2.1.1.80, 3.1.1.61]
